Pathway: Aminoacyl-tRNA biosynthesis - Francisella tularensis subsp. holarctica FSC200
KEGG pathway fti00970
Organism: Francisella tularensis subsp. holarctica FSC200 (Prokaryotes > Bacteria > other Gammaproteobacteria > Francisella)
Projected from a reference pathway through KEGG orthologs, so not all of it need apply to this organism.
Class: Genetic Information Processing > Translation

[Reactions]
- L-Tyrosine => L-Tyrosyl-tRNA(Tyr). ATP + L-Tyrosine + tRNA(Tyr) <=> AMP + Diphosphate + L-Tyrosyl-tRNA(Tyr) (R02918, EC 6.1.1.1). Catalysed by tyrosyl-tRNA synthetase: tyrS (FTS_0948).
- L-Alanine => L-Alanyl-tRNA. ATP + L-Alanine + tRNA(Ala) <=> AMP + Diphosphate + L-Alanyl-tRNA (R03038, EC 6.1.1.7). Catalysed by alanyl-tRNA synthetase: alaS (FTS_1075).
- L-Arginine => L-Arginyl-tRNA(Arg). ATP + L-Arginine + tRNA(Arg) <=> AMP + Diphosphate + L-Arginyl-tRNA(Arg) (R03646, EC 6.1.1.19). Catalysed by arginyl-tRNA synthetase: argS (FTS_1558).
- L-Asparaginyl-tRNA(Asn) => L-Aspartyl-tRNA(Asn). L-Asparaginyl-tRNA(Asn) + L-Glutamate + Orthophosphate + ADP <=> L-Aspartyl-tRNA(Asn) + L-Glutamine + ATP + H2O (R04212, EC 6.3.5.6). Catalysed by aspartyl-tRNA(Asn)/glutamyl-tRNA(Gln) amidotransferase subunit A: gatA (FTS_1797); aspartyl-tRNA(Asn)/glutamyl-tRNA(Gln) amidotransferase subunit B: gatB (FTS_1796); aspartyl-tRNA(Asn)/glutamyl-tRNA(Gln) amidotransferase subunit C: gatC (FTS_1798).
- L-Cysteine => L-Cysteinyl-tRNA(Cys). ATP + L-Cysteine + tRNA(Cys) <=> AMP + Diphosphate + L-Cysteinyl-tRNA(Cys) (R03650, EC 6.1.1.16). Catalysed by cysteinyl-tRNA synthetase: cysS (FTS_1641).
- L-Glutamine => Glutaminyl-tRNA. ATP + L-Glutamine + tRNA(Gln) <=> AMP + Diphosphate + Glutaminyl-tRNA (R03652, EC 6.1.1.18). Catalysed by glutaminyl-tRNA synthetase: glnS (FTS_1578).
- Glutaminyl-tRNA => L-Glutamyl-tRNA(Gln). Glutaminyl-tRNA + L-Glutamate + Orthophosphate + ADP <=> L-Glutamyl-tRNA(Gln) + L-Glutamine + ATP + H2O (R03905, EC 6.3.5.7). Catalysed by aspartyl-tRNA(Asn)/glutamyl-tRNA(Gln) amidotransferase subunit A: gatA; aspartyl-tRNA(Asn)/glutamyl-tRNA(Gln) amidotransferase subunit B: gatB; aspartyl-tRNA(Asn)/glutamyl-tRNA(Gln) amidotransferase subunit C: gatC.
- Glycine => Glycyl-tRNA(Gly). ATP + Glycine + tRNA(Gly) <=> AMP + Diphosphate + Glycyl-tRNA(Gly) (R03654, EC 6.1.1.14). Catalysed by glycyl-tRNA synthetase alpha chain: glyQ (FTS_0491); glycyl-tRNA synthetase beta chain: glyS (FTS_1315).
- L-Histidine => L-Histidyl-tRNA(His). ATP + L-Histidine + tRNA(His) <=> AMP + Diphosphate + L-Histidyl-tRNA(His) (R03655, EC 6.1.1.21). Catalysed by histidyl-tRNA synthetase: hisS (FTS_1763).
- L-Isoleucine => L-Isoleucyl-tRNA(Ile). ATP + L-Isoleucine + tRNA(Ile) <=> AMP + Diphosphate + L-Isoleucyl-tRNA(Ile) (R03656, EC 6.1.1.5). Catalysed by isoleucyl-tRNA synthetase: ileS (FTS_0426).
- L-Leucine => L-Leucyl-tRNA. ATP + L-Leucine + tRNA(Leu) <=> AMP + Diphosphate + L-Leucyl-tRNA (R03657, EC 6.1.1.4). Catalysed by leucyl-tRNA synthetase: leuS (FTS_1186).
- L-Lysine => L-Lysyl-tRNA. ATP + L-Lysine + tRNA(Lys) <=> AMP + Diphosphate + L-Lysyl-tRNA (R03658, EC 6.1.1.6). Catalysed by lysyl-tRNA synthetase, class II: lysU (FTS_1853).
- L-Methionyl-tRNA + 10-Formyltetrahydrofolate <=> Tetrahydrofolate + N-Formylmethionyl-tRNA (R03940, EC 2.1.2.9). Catalysed by methionyl-tRNA formyltransferase: fmt (FTS_1257).
- L-Phenylalanine => L-Phenylalanyl-tRNA(Phe). ATP + L-Phenylalanine + tRNA(Phe) <=> AMP + Diphosphate + L-Phenylalanyl-tRNA(Phe) (R03660, EC 6.1.1.20). Catalysed by phenylalanyl-tRNA synthetase alpha chain: pheS (FTS_1173); phenylalanyl-tRNA synthetase beta chain: pheT (FTS_1174).
- L-Proline => L-Prolyl-tRNA(Pro). ATP + L-Proline + tRNA(Pro) <=> AMP + Diphosphate + L-Prolyl-tRNA(Pro) (R03661, EC 6.1.1.15). Catalysed by prolyl-tRNA synthetase: proS (FTS_0645).
- L-Serine => L-Seryl-tRNA(Ser). ATP + L-Serine + tRNA(Ser) <=> AMP + Diphosphate + L-Seryl-tRNA(Ser) (R03662, EC 6.1.1.11). Catalysed by seryl-tRNA synthetase: serS (FTS_1458).
- L-Threonine => L-Threonyl-tRNA(Thr). ATP + L-Threonine + tRNA(Thr) <=> AMP + Diphosphate + L-Threonyl-tRNA(Thr) (R03663, EC 6.1.1.3). Catalysed by threonyl-tRNA synthetase: thrS (FTS_1375).
- L-Tryptophan => L-Tryptophanyl-tRNA(Trp). ATP + L-Tryptophan + tRNA(Trp) <=> AMP + Diphosphate + L-Tryptophanyl-tRNA(Trp) (R03664, EC 6.1.1.2). Catalysed by tryptophanyl-tRNA synthetase: trpS (FTS_0304).
- L-Valine => L-Valyl-tRNA(Val). ATP + L-Valine + tRNA(Val) <=> AMP + Diphosphate + L-Valyl-tRNA(Val) (R03665, EC 6.1.1.9). Catalysed by valyl-tRNA synthetase: valS (FTS_0206).
- L-Aspartate => L-Aspartyl-tRNA(Asp). tRNA(Asp) + L-Aspartate + ATP <=> L-Aspartyl-tRNA(Asp) + Diphosphate + AMP (R05577, EC 6.1.1.12). Catalysed by aspartyl-tRNA synthetase: aspS (FTS_0019).
- L-Glutamate => L-Glutamyl-tRNA(Glu). tRNA(Glu) + L-Glutamate + ATP <=> L-Glutamyl-tRNA(Glu) + Diphosphate + AMP (R05578, EC 6.1.1.17). Catalysed by glutamyl-tRNA synthetase: gltX (FTS_0214).
- L-Serine => L-Seryl-tRNA(Sec). ATP + L-Serine + tRNA(Sec) <=> AMP + Diphosphate + L-Seryl-tRNA(Sec) (R08218, EC 6.1.1.11). Catalysed by seryl-tRNA synthetase: serS.

[Other genes on the map]
- FTS_0116: tRNA-Ala [K14218]
- FTS_0443: tRNA-Ala [K14218]
- FTS_1144: tRNA-Ala [K14218]
- FTS_0306: tRNA-Arg [K14219]
- FTS_1389: tRNA-Arg [K14219]
- FTS_1673: tRNA-Arg [K14219]
- FTS_0651: tRNA-Asn [K14220]
- FTS_1914: tRNA-Asp [K14221]
- FTS_0661: tRNA-Cys [K14222]
- FTS_0145: tRNA-Gln [K14223]
- FTS_0218: tRNA-Glu [K14224]
- FTS_0305: tRNA-Gly [K14225]
- FTS_0660: tRNA-Gly [K14225]
- FTS_1711: tRNA-Gly [K14225]
- FTS_1388: tRNA-His [K14226]
- FTS_0115: tRNA-Ile [K14227]
- FTS_0442: tRNA-Ile [K14227]
- FTS_1143: tRNA-Ile [K14227]
- FTS_0615: tRNA-Leu [K14228]
- FTS_0662: tRNA-Leu [K14228]
- FTS_1387: tRNA-Leu [K14228]
- FTS_1733: tRNA-Leu [K14228]
- FTS_1455: tRNA-Lys [K14229]
- FTS_0545: tRNA-Met [K14230]
- FTS_1666: tRNA-Met [K14230]
- FTS_1768: tRNA-Met [K14230]
- FTS_1391: tRNA-Phe [K14231]
- FTS_1390: tRNA-Pro [K14232]
- FTS_0343: tRNA-Ser [K14233]
- FTS_0438: tRNA-Ser [K14233]
- FTS_1325: tRNA-Ser [K14233]
- FTS_1710: tRNA-Thr [K14234]
- FTS_1915: tRNA-Thr [K14234]
- FTS_1708: tRNA-Trp [K14235]
- FTS_1712: tRNA-Tyr [K14236]
- FTS_0439: tRNA-Val [K14237]
- FTS_1261: tRNA-Val [K14237]
- FTS_1496: tRNA-Val [K14237]
